Carbon fixation pathways in prokaryotes - Clostridium botulinum A ATCC 3502
KEGG pathway cbo00720
Organism: Clostridium botulinum A ATCC 3502 (Prokaryotes > Bacteria > Clostridia > Clostridium)
Derived from the reference map by orthology, which does not show that the pathway is active here.
Only part of this genome's gene assignments is listed here.
Class: Metabolism > Energy metabolism

Carbon fixation is an important pathway for autotrophs living in various environments. Plants and cyanobacteria fix CO2 as organic compounds using solar energy mainly by the reductive pentose phosphate cycle (also called Calvin cycle, Calvin-Benson cycle, or Calvin-Benson-Bassham cycle). There are, at least, five additional carbon fixation pathways known to exist in autotrophic bacteria and archaea, which differ in reducing compounds, energy source, and oxygen sensitivity of enzymes. (i) The reductive citric acid cycle (Arnon-Buchanan cycle) is found in microaerophiles and anaerobes, such as green sulfur bacteria. In one complete turn of this cycle, four molecules of CO2 are fixed by the enzymes that are sensitive to oxygen, resulting in the production of one molecule of oxaloacetate, which is itself an intermediate of the cycle. (ii) The reductive acetyl-CoA pathway (Wood-Ljungdahl pathway) is found in strictly anaerobic bacteria and archaea (Proteobacteria, Planctomycetes, Spirochaetes, and Euryarchaeota), some of which are methane-forming. A bifunctional enzyme, carbon monoxide dehydrogenase/acetyl-CoA synthase, catalyzes the reactions from CO2 to CO and from CO2 to a methyl group, and then to generate acetyl-CoA. (iii) The 3-hydroxypropionate bicycle is found in some green non-sulphur bacteria of the family Chloroflexaceae. In one complete turn of this bicycle, three molecules of bicarbonate are converted into one molecule of pyruvate. In addition, this bicycle provides the secondary benefit of useful intermediates for biosynthesis: acetyl-CoA, glyoxylate, and succinyl-CoA. (iv) The hydroxypropionate-hydroxybutyrate cycle is found in aerobic Crenarchaeota, Acidianus, Metallosphaera, and Sulfolobales. Some of the intermediates and the carboxylation reactions are the same as in the 3-hydroxypropionate bicycle. One complete turn of this cycle generates two molecules of acetyl-CoA, one of which is reutilized in the the cycle and the other is removed for cell material biosynthesis. (v) The dicarboxylate-hydroxybutyrate cycle was named after its intermediates: succinate (a kind of dicarboxylate) and hydroxybutyrate. This cycle has been found only in Ignicoccus hospitals, a strictly anaerobic hyperthermophilic archaea. Recent genome study suggests that this cycle may exist in Desulfurococcales (to which Ignicoccus belongs) and Thermoproteales (a taxon close to the origin of archaea). The first half of the cycle, from acetyl-CoA to succinate-CoA, corresponds to the reductive citric acid cycle and the latter half of the cycle, from succinate-CoA to two molecules of acetyl-CoA, corresponds to the hydroxypropionate-hydroxybutyrate cycle.

Phosphate acetyltransferase-acetate kinase pathway, acetyl-CoA => acetate (module M00579, complete in this genome):
(1) Acetyl-CoA <=> Acetyl phosphate. Acetyl-CoA + Orthophosphate <=> CoA + Acetyl phosphate (R00230, EC 2.3.1.8). Catalysed by phosphate acetyltransferase: ptA (CBO2459); putative phosphotransacetylase: CBO2107.
(2) Acetyl phosphate <=> Acetate. ATP + Acetate <=> ADP + Acetyl phosphate (R00315, EC 2.7.2.1). Catalysed by acetate kinase: ackA (CBO2458).

Reductive acetyl-CoA pathway (Wood-Ljungdahl pathway) (module M00377, partly present):
(1) CO2 => CO. CO + H2O + 2 Oxidized ferredoxin <=> CO2 + 2 Reduced ferredoxin + 2 H+ (R07157, EC 1.2.7.4). Catalysed by anaerobic carbon-monoxide dehydrogenase iron sulfur subunit: CBO1332; anaerobic carbon-monoxide dehydrogenase catalytic subunit: CBO1331, CBO2218.
(2) From the substrate of step 1: CO2 => Formate. Reaction R00134 or R12754.
(3) Formate + Tetrahydrofolate => 10-Formyltetrahydrofolate. Tetrahydrofolate + Formate + ATP <=> ADP + Orthophosphate + 10-Formyltetrahydrofolate (R00943, EC 6.3.4.3). Catalysed by formate--tetrahydrofolate ligase: fhs (CBO3523).
(4) 10-Formyltetrahydrofolate => 5,10-Methenyltetrahydrofolate. 5,10-Methenyltetrahydrofolate + H2O <=> 10-Formyltetrahydrofolate + H+ (R01655, EC 3.5.4.9). Catalysed by methylenetetrahydrofolate dehydrogenase (NADP+) / methenyltetrahydrofolate cyclohydrolase: CBO1172; methenyltetrahydrofolate cyclohydrolase: fchA (CBO1171).
(5) 5,10-Methenyltetrahydrofolate => 5,10-Methylenetetrahydrofolate. 5,10-Methylenetetrahydrofolate + NADP+ <=> 5,10-Methenyltetrahydrofolate + NADPH (R01220, EC 1.5.1.5). Catalysed by methylenetetrahydrofolate dehydrogenase (NADP+) / methenyltetrahydrofolate cyclohydrolase: CBO1172.
(6) 5,10-Methylenetetrahydrofolate => 5-Methyltetrahydrofolate. 5-Methyltetrahydrofolate + NAD+ <=> 5,10-Methylenetetrahydrofolate + NADH + H+ (R07168, EC 1.5.1.54). Catalysed by methylenetetrahydrofolate reductase (NADH): metF (CBO1621).
(7) CO + 5-Methyltetrahydrofolate => Tetrahydrofolate + Acetyl-CoA. Reaction R02289 then R08433 or R10243.

Further reactions:
Acetyl-CoA => Malonyl-CoA. ATP + Acetyl-CoA + HCO3- <=> ADP + Orthophosphate + Malonyl-CoA (R00742, EC 6.4.1.2). Catalysed by acetyl-CoA carboxylase, biotin carboxylase subunit: accC (CBO3596); acetyl-CoA carboxylase carboxyl transferase subunit alpha: accA (CBO3594); acetyl-CoA carboxylase carboxyl transferase subunit beta: accD (CBO3595); acetyl-CoA carboxylase biotin carboxyl carrier protein: accB (CBO3598).
Fumarate <=> (S)-Malate. (S)-Malate <=> Fumarate + H2O (R01082, EC 4.2.1.2). Catalysed by fumarate hydratase subunit alpha: fumA (CBO3442); fumarate hydratase subunit beta: fumA' (CBO3441).
Acetoacetyl-CoA => Acetyl-CoA. 2 Acetyl-CoA <=> CoA + Acetoacetyl-CoA (R00238, EC 2.3.1.9). Catalysed by acetyl-CoA C-acetyltransferase: thl (CBO3200).
Acetyl-CoA => Pyruvate. 2 Reduced ferredoxin + Acetyl-CoA + CO2 + 2 H+ <=> 2 Oxidized ferredoxin + Pyruvate + CoA (R01196, EC 1.2.7.1, 1.2.7.11). Catalysed by 2-oxoglutarate/2-oxoacid ferredoxin oxidoreductase subunit alpha: CBO3423; 2-oxoglutarate/2-oxoacid ferredoxin oxidoreductase subunit beta: CBO3422; pyruvate-ferredoxin/flavodoxin oxidoreductase: nifJ1 (CBO1192), nifJ2 (CBO2760).
Acetyl-CoA => Pyruvate. Pyruvate + CoA + Oxidized flavodoxin <=> Acetyl-CoA + CO2 + Reduced flavodoxin (R10866, EC 1.2.8.1). Catalysed by pyruvate-ferredoxin/flavodoxin oxidoreductase: nifJ1, nifJ2.
Pyruvate => Phosphoenolpyruvate. ATP + Pyruvate + Orthophosphate <=> AMP + Phosphoenolpyruvate + Diphosphate (R00206, EC 2.7.9.1). Catalysed by pyruvate, orthophosphate dikinase: ppdK (CBO2942).
Pyruvate => Oxaloacetate. ATP + Pyruvate + HCO3- <=> ADP + Orthophosphate + Oxaloacetate (R00344, EC 6.4.1.1). Catalysed by pyruvate carboxylase: CBO3312.
Succinyl-CoA => 2-Oxoglutarate. 2 Reduced ferredoxin + Succinyl-CoA + CO2 + 2 H+ <=> 2 Oxidized ferredoxin + 2-Oxoglutarate + CoA (R01197, EC 1.2.7.11, 1.2.7.3). Catalysed by 2-oxoglutarate/2-oxoacid ferredoxin oxidoreductase subunit alpha: CBO3423; 2-oxoglutarate/2-oxoacid ferredoxin oxidoreductase subunit beta: CBO3422; 2-oxoglutarate ferredoxin oxidoreductase subunit delta: CBO3424; 2-oxoglutarate ferredoxin oxidoreductase subunit gamma: CBO3421.
Isocitrate => cis-Aconitate. Isocitrate <=> cis-Aconitate + H2O (R01900, EC 4.2.1.3). Catalysed by aconitate hydratase: CBO0418.
cis-Aconitate => Citrate. Citrate <=> cis-Aconitate + H2O (R01325, EC 4.2.1.3). Catalysed by aconitate hydratase: CBO0418.

Modules complete in this genome:
Phosphate acetyltransferase-acetate kinase pathway, acetyl-CoA => acetate (M00579)
